# Metabolic pathways - Nocardiopsis sp. LDBS0036 (part 6 of 8)
KEGG pathway nocb01100
Organism: Nocardiopsis sp. LDBS0036 (Prokaryotes > Bacteria > Actinomycetota > Nocardiopsis)
Projected from a reference pathway through KEGG orthologs, so not all of it need apply to this organism.
Only part of this genome's gene assignments is listed here.

Further reactions
  2,5-Dioxopentanoate <=> 2-Oxoglutarate. 2,5-Dioxopentanoate + NADP+ + H2O <=> 2-Oxoglutarate + NADPH + H+ (R00264, EC 1.2.1.26, 1.2.1.3). Catalysed by aldehyde dehydrogenase (NAD+): UIS43_03330, UIS43_09855, UIS43_10720; 2,5-dioxopentanoate dehydrogenase: UIS43_06120.
  Sedoheptulose 7-phosphate <=> D-glycero-alpha-D-manno-Heptose 7-phosphate (R09769, EC 5.3.1.28). Catalysed by D-sedoheptulose 7-phosphate isomerase: UIS43_01565.
  delta-Carotene <=> alpha-Carotene (R06962, EC 5.5.1.19). Catalysed by lycopene beta-cyclase: UIS43_11515.
  3-(Methylthio)propanoate <=> 3-(Methylthio)propanoyl-CoA. ATP + 3-(Methylthio)propanoate + CoA <=> AMP + Diphosphate + 3-(Methylthio)propanoyl-CoA (R10820, EC 6.2.1.44). Catalysed by 3-(methylthio)propionyl---CoA ligase: UIS43_18875.
  1,6-Anhydro-N-acetyl-beta-muramate <=> N-Acetylmuramic acid 6-phosphate. ATP + 1,6-Anhydro-N-acetyl-beta-muramate + H2O <=> ADP + N-Acetylmuramic acid 6-phosphate (R12755, EC 2.7.1.170). Catalysed by anhydro-N-acetylmuramic acid kinase: UIS43_02810.
  Benzyl alcohol <=> Benzaldehyde. Benzyl alcohol + NAD+ <=> Benzaldehyde + NADH + H+ (R01763, EC 1.1.1.90). Catalysed by aryl-alcohol dehydrogenase: UIS43_06940.
  Pectin <=> Pectate. Pectin + n H2O <=> n Methanol + Pectate (R02362, EC 3.1.1.11). Catalysed by pectinesterase: UIS43_00675.
  L-Arogenate <=> L-Phenylalanine. L-Arogenate <=> L-Phenylalanine + H2O + CO2 (R00691, EC 4.2.1.51). Catalysed by prephenate dehydratase: pheA.
  L-Glutamate 5-semialdehyde <=> L-Glutamate. L-Glutamate 5-semialdehyde + NADP+ + H2O <=> L-Glutamate + NADPH + H+ (R13148, EC 1.2.1.88). Catalysed by 1-pyrroline-5-carboxylate dehydrogenase: pruA (UIS43_21925).
  Betaine aldehyde <=> Betaine. Betaine aldehyde + NAD+ + H2O <=> Betaine + NADH + 2 H+ (R02565, EC 1.2.1.8). Catalysed by betaine-aldehyde dehydrogenase: UIS43_19130.
  Betaine aldehyde <=> Betaine. Betaine aldehyde + NADP+ + H2O <=> Betaine + NADPH + 2 H+ (R02566, EC 1.2.1.8). Catalysed by betaine-aldehyde dehydrogenase: UIS43_19130.
  Starch <=> D-Glucose 1-phosphate. Starch + Orthophosphate <=> Amylose + D-Glucose 1-phosphate (R02111, EC 2.4.1.1). Catalysed by 4-alpha-glucanotransferase: malQ (UIS43_10740).
  UDP-N-acetyl-alpha-D-glucosamine <=> UDP-N-acetyl-D-mannosamine (R00420, EC 5.1.3.14). Catalysed by UDP-N-acetylglucosamine 2-epimerase (non-hydrolysing): wecB (UIS43_12920).
  Hexadecanoic acid <=> Palmitoyl-CoA. ATP + Hexadecanoic acid + CoA <=> AMP + Palmitoyl-CoA + Diphosphate (R01280, EC 6.2.1.3). Catalysed by long-chain-fatty-acid---CoA ligase: UIS43_03475, UIS43_09280, UIS43_09630, UIS43_10310.
  Ubiquinone + NADH + H+ => Ubiquinol + NAD+. Ubiquinone + NADH + H+ + 4 H+ <=> Ubiquinol + NAD+ + 4 H+ (R11945, EC 7.1.1.2). Catalysed by NADH-quinone oxidoreductase subunit A: UIS43_20865; NADH-quinone oxidoreductase subunit B: UIS43_20870; NADH-quinone oxidoreductase subunit C: UIS43_20875; NADH-quinone oxidoreductase subunit D: UIS43_20880; NADH-quinone oxidoreductase subunit E: nuoE (UIS43_20885); NADH-quinone oxidoreductase subunit F: UIS43_14235, nuoF (UIS43_20890); NADH-quinone oxidoreductase subunit G: UIS43_20895; NADH-quinone oxidoreductase subunit H: nuoH (UIS43_20900); NADH-quinone oxidoreductase subunit I: nuoI (UIS43_20905); NADH-quinone oxidoreductase subunit J: UIS43_20910; NADH-quinone oxidoreductase subunit K: nuoK (UIS43_20915); NADH-quinone oxidoreductase subunit L: nuoL (UIS43_20920); NADH-quinone oxidoreductase subunit M: UIS43_20925; NADH-quinone oxidoreductase subunit N: nuoN (UIS43_20930).
  D-Ribose 5-phosphate <=> 5-Phospho-alpha-D-ribose 1-diphosphate. ATP + D-Ribose 5-phosphate <=> AMP + 5-Phospho-alpha-D-ribose 1-diphosphate (R01049, EC 2.7.6.1). Catalysed by ribose-phosphate pyrophosphokinase: UIS43_13615.
  D-Ribose 5-phosphate + D-Glyceraldehyde 3-phosphate + L-Glutamine <=> Pyridoxal phosphate. D-Ribose 5-phosphate + D-Glyceraldehyde 3-phosphate + L-Glutamine <=> Pyridoxal phosphate + L-Glutamate + 3 H2O + Orthophosphate (R10089, EC 4.3.3.6). Catalysed by pyridoxal 5'-phosphate synthase pdxS subunit: pdxS (UIS43_25860); pyridoxal 5'-phosphate synthase pdxT subunit: pdxT (UIS43_25865).
  2-Oxoadipate <=> Glutaryl-CoA. 2-Oxoadipate + CoA + NAD+ <=> Glutaryl-CoA + CO2 + NADH + H+ (R01933, EC 1.2.1.-). Catalysed by dihydrolipoyl dehydrogenase: lpdA.
  Cadaverine <=> N-Hydroxycadaverine. Cadaverine + FADH2 + Oxygen <=> N-Hydroxycadaverine + FAD + H2O (R13598, EC 1.14.13.-). Catalysed by putrescine/cadaverine/1,3-diaminopropane N-hydroxylase: UIS43_27125.
  Malonyl-[acyl-carrier protein] + Hexadecanoyl-[acp] <=> 3-Oxostearoyl-[acp]. Hexadecanoyl-[acp] + Malonyl-[acyl-carrier protein] <=> 3-Oxostearoyl-[acp] + Acyl-carrier protein + CO2 (R07762, EC 2.3.1.179). Catalysed by 3-oxoacyl-[acyl-carrier-protein] synthase II: fabF, UIS43_25700.
  3-Oxostearoyl-[acp] <=> (3R)-3-Hydroxyoctadecanoyl-[acyl-carrier protein]. 3-Oxostearoyl-[acp] + NADPH + H+ <=> (3R)-3-Hydroxyoctadecanoyl-[acyl-carrier protein] + NADP+ (R07763, EC 1.1.1.100). Catalysed by 3-oxoacyl-[acyl-carrier protein] reductase: fabG, UIS43_03645, UIS43_04745, UIS43_06780, UIS43_07545, UIS43_16575, UIS43_16880, UIS43_18185, UIS43_24420, UIS43_27685.
  Retinol <=> Retinal. Retinol + NAD+ <=> Retinal + NADH + H+ (R02124, EC 1.1.1.1). Catalysed by S-(hydroxymethyl)glutathione dehydrogenase / alcohol dehydrogenase: UIS43_04910; alcohol dehydrogenase, propanol-preferring: UIS43_00225.
  CoA <=> Acyl-carrier protein. CoA + Apo-[acyl-carrier protein] <=> Adenosine 3',5'-bisphosphate + Acyl-carrier protein (R01625, EC 2.7.8.-). Catalysed by 4'-phosphopantetheinyl transferase: UIS43_07595.
  Acyl-carrier protein <=> Pantetheine 4'-phosphate. Acyl-carrier protein + H2O <=> Pantetheine 4'-phosphate + Apo-[acyl-carrier protein] (R01623, EC 3.1.4.14). Catalysed by [acyl-carrier-protein] phosphodiesterase: UIS43_06690.
  Acetoacetyl-CoA <=> Acetoacetate. ATP + Acetoacetate + CoA <=> AMP + Diphosphate + Acetoacetyl-CoA (R01357, EC 6.2.1.16). Catalysed by acetoacetyl-CoA synthetase: UIS43_09880.
  Acetoacetyl-CoA <=> (S)-3-Hydroxybutanoyl-CoA. (S)-3-Hydroxybutanoyl-CoA + NADP+ <=> Acetoacetyl-CoA + NADPH + H+ (R01976, EC 1.1.1.157). Catalysed by 3-hydroxybutyryl-CoA dehydrogenase: UIS43_06050, UIS43_23325.
  3-Oxopropanoate <=> beta-Alanine. beta-Alanine + 2-Oxoglutarate <=> 3-Oxopropanoate + L-Glutamate (R00908, EC 2.6.1.19). Catalysed by 4-aminobutyrate aminotransferase: UIS43_12010, UIS43_17405; 4-aminobutyrate aminotransferase / (S)-3-amino-2-methylpropionate transaminase / 5-aminovalerate transaminase: gabT.
  Propanoyl-CoA <=> 2-Methylacetoacetyl-CoA. Propanoyl-CoA + Acetyl-CoA <=> CoA + 2-Methylacetoacetyl-CoA (R00927, EC 2.3.1.16). Catalysed by acetyl-CoA acyltransferase: UIS43_07830, UIS43_14490.
  Propanoyl-CoA <=> Enzyme N6-(S-propyldihydrolipoyl)lysine. Propanoyl-CoA + Enzyme N6-(dihydrolipoyl)lysine <=> CoA + Enzyme N6-(S-propyldihydrolipoyl)lysine (R10998, EC 2.3.1.168). Catalysed by 2-oxoisovalerate dehydrogenase E2 component (dihydrolipoyl transacylase): UIS43_18100, UIS43_19200.
  L-Glutamate <=> L-Glutamine. L-Glutamine + H2O <=> L-Glutamate + Ammonia (R00256, EC 3.5.1.2, 6.3.5.5). Catalysed by glutaminase: UIS43_15735; carbamoyl-phosphate synthase large subunit: carB, UIS43_10090; carbamoyl-phosphate synthase small subunit: carA; phosphoribosylformylglycinamidine synthase subunit PurQ / glutaminase: purQ.
  L-Glutamate <=> D-Glutamate (R00260, EC 5.1.1.3). Catalysed by glutamate racemase: UIS43_10350; alanine/glutamate racemase: UIS43_01855.
  2-Oxoglutarate <=> L-Glutamate. 2 L-Glutamate + NADP+ <=> L-Glutamine + 2-Oxoglutarate + NADPH + H+ (R00114, EC 1.4.1.13). Catalysed by glutamate synthase (NADPH) large chain: gltB; glutamate synthase (NADPH) small chain: UIS43_09475.
  L-Glutamate <=> (S)-1-Pyrroline-5-carboxylate. (S)-1-Pyrroline-5-carboxylate + NAD+ + 2 H2O <=> L-Glutamate + NADH + H+ (R00707, EC 1.2.1.88). Catalysed by 1-pyrroline-5-carboxylate dehydrogenase: pruA.
  2-Oxoglutarate <=> L-Glutamate. L-Glutamate + NAD+ + H2O <=> 2-Oxoglutarate + Ammonia + NADH + H+ (R00243, EC 1.4.1.2). Catalysed by glutamate dehydrogenase: UIS43_12300.
  Glyoxylate <=> 2-Hydroxy-3-oxopropanoate. 2 Glyoxylate <=> 2-Hydroxy-3-oxopropanoate + CO2 (R00013, EC 4.1.1.47). Catalysed by tartronate-semialdehyde synthase: gcl (UIS43_25340).
  (4R)-4-Hydroxy-2-oxoglutarate <=> L-erythro-4-Hydroxyglutamate. L-erythro-4-Hydroxyglutamate + 2-Oxoglutarate <=> (4R)-4-Hydroxy-2-oxoglutarate + L-Glutamate (R05052, EC 2.6.1.1). Catalysed by aspartate aminotransferase: UIS43_21150, UIS43_24740.
  L-erythro-4-Hydroxyglutamate <=> L-1-Pyrroline-3-hydroxy-5-carboxylate. L-1-Pyrroline-3-hydroxy-5-carboxylate + NAD+ + 2 H2O <=> L-erythro-4-Hydroxyglutamate + NADH + H+ (R04444, EC 1.2.1.88). Catalysed by 1-pyrroline-5-carboxylate dehydrogenase: pruA.
  L-erythro-4-Hydroxyglutamate <=> L-1-Pyrroline-3-hydroxy-5-carboxylate. L-1-Pyrroline-3-hydroxy-5-carboxylate + NADP+ + 2 H2O <=> L-erythro-4-Hydroxyglutamate + NADPH + H+ (R04445, EC 1.2.1.88). Catalysed by 1-pyrroline-5-carboxylate dehydrogenase: pruA.
  L-erythro-4-Hydroxyglutamate <=> L-4-Hydroxyglutamate semialdehyde. L-erythro-4-Hydroxyglutamate + NADH + H+ <=> L-4-Hydroxyglutamate semialdehyde + NAD+ + H2O (R05051, EC 1.2.1.88). Catalysed by 1-pyrroline-5-carboxylate dehydrogenase: pruA.
  Glyoxylate <=> Glycolate. Glycolate + Acceptor <=> Glyoxylate + Reduced acceptor (R00476, EC 1.1.99.14). Catalysed by glycolate dehydrogenase FAD-linked subunit: UIS43_03715, UIS43_25135; glycolate dehydrogenase FAD-binding subunit: UIS43_25130; glycolate dehydrogenase iron-sulfur subunit: UIS43_25125.
  Pyridoxine <=> Pyridoxine phosphate. ATP + Pyridoxine <=> ADP + Pyridoxine phosphate (R01909, EC 2.7.1.35). Catalysed by pyridoxine kinase: thiD (UIS43_20165).
  Hydroxypyruvate <=> 2-Hydroxy-3-oxopropanoate (R01394, EC 5.3.1.22). Catalysed by hydroxypyruvate isomerase: UIS43_24450, UIS43_25330.
  Glycine <=> L-Threonine. L-Threonine <=> Glycine + Acetaldehyde (R00751, EC 4.1.2.48). Catalysed by threonine aldolase: UIS43_11905.
  (S)-Lactate <=> Acetate. (S)-Lactate + Oxygen <=> Acetate + CO2 + H2O (R00319, EC 1.13.12.4). Catalysed by lactate 2-monooxygenase: UIS43_10415.
  Acetate <=> Acetyl-CoA. ATP + Acetate + CoA <=> ADP + Acetyl-CoA + Orthophosphate (R00229, EC 6.2.1.13). Catalysed by acetate---CoA ligase (ADP-forming) subunit beta: UIS43_27300.
  Acetate <=> Acetyl adenylate. ATP + Acetate <=> Diphosphate + Acetyl adenylate (R00316, EC 6.2.1.1). Catalysed by acetyl-CoA synthetase: UIS43_00175, UIS43_04660, acs, UIS43_23735.
  Acetyl adenylate <=> Acetyl-CoA. Acetyl adenylate + CoA <=> AMP + Acetyl-CoA (R00236, EC 6.2.1.1). Catalysed by acetyl-CoA synthetase: UIS43_00175, UIS43_04660, acs, UIS43_23735.
  Acetaldehyde <=> Acetate. Acetaldehyde + NAD+ + H2O <=> Acetate + NADH + H+ (R00710, EC 1.2.1.3). Catalysed by aldehyde dehydrogenase (NAD+): UIS43_03330, UIS43_09855, UIS43_10720.
  Acetyl phosphate <=> Acetate. Acetyl phosphate + H2O <=> Acetate + Orthophosphate (R00317, EC 3.6.1.7). Catalysed by acylphosphatase: UIS43_22635.
  Pyruvate <=> L-Cysteine. L-Cysteine + H2O <=> Hydrogen sulfide + Pyruvate + Ammonia (R00782, EC 4.4.1.28). Catalysed by L-cysteine desulfidase: UIS43_06990, UIS43_10175.
  L-Cysteate <=> 3-Sulfopyruvate. L-Cysteate + 2-Oxoglutarate <=> 3-Sulfopyruvate + L-Glutamate (R02433, EC 2.6.1.1). Catalysed by aspartate aminotransferase: UIS43_21150, UIS43_24740.
  D-Alanine <=> D-Alanyl-D-alanine. ATP + 2 D-Alanine <=> ADP + Orthophosphate + D-Alanyl-D-alanine (R01150, EC 6.3.2.4). Catalysed by D-alanine-D-alanine ligase: UIS43_04860, UIS43_10895, UIS43_18975, UIS43_22525.
  D-Alanine <=> O-D-Alanyl-poly(ribitol phosphate). ATP + D-Alanine + Poly(ribitol phosphate) <=> AMP + Diphosphate + O-D-Alanyl-poly(ribitol phosphate) (R02718, EC 6.1.1.13). Catalysed by D-alanine--poly(phosphoribitol) ligase subunit 1: UIS43_17210.
  Pyruvate <=> Mercaptopyruvate. Mercaptopyruvate + Thioredoxin <=> Hydrogen sulfide + Pyruvate + Thioredoxin disulfide (R03105, EC 2.8.1.2). Catalysed by thiosulfate/3-mercaptopyruvate sulfurtransferase: UIS43_15400, UIS43_21510.
  Pyruvate <=> Acetate. Pyruvate + Ubiquinone + H2O <=> Acetate + Ubiquinol + CO2 (R03145, EC 1.2.5.1). Catalysed by pyruvate dehydrogenase (quinone): UIS43_18050.
  3-Sulfinylpyruvate <=> 3-Sulfino-L-alanine. 3-Sulfino-L-alanine + 2-Oxoglutarate <=> 3-Sulfinylpyruvate + L-Glutamate (R02619, EC 2.6.1.1). Catalysed by aspartate aminotransferase: UIS43_21150, UIS43_24740.
  L-Cysteine + [Enzyme]-cysteine <=> [Enzyme]-S-sulfanylcysteine. [Enzyme]-cysteine + L-Cysteine <=> [Enzyme]-S-sulfanylcysteine + L-Alanine (R07460, EC 2.8.1.7). Catalysed by cysteine desulfurase: UIS43_12575.
  Mercaptopyruvate <=> L-Cysteine. L-Cysteine + 2-Oxoglutarate <=> Mercaptopyruvate + Glutamate (R00896, EC 2.6.1.1). Catalysed by aspartate aminotransferase: UIS43_21150, UIS43_24740.
  Phosphoenolpyruvate <=> Pyruvate. Nucleoside triphosphate + Pyruvate <=> NDP + Phosphoenolpyruvate (R02320, EC 2.7.1.40). Catalysed by pyruvate kinase: pyk.
  Phosphoenolpyruvate <=> Enolpyruvoyl-2-diphospho-5'-guanosine. Phosphoenolpyruvate + GTP <=> Enolpyruvoyl-2-diphospho-5'-guanosine + Diphosphate (R12646, EC 2.7.7.105). Catalysed by 2-phospho-L-lactate/phosphoenolpyruvate guanylyltransferase: cofC.
  Enolpyruvoyl-2-diphospho-5'-guanosine <=> Dehydro coenzyme F420-0. Enolpyruvoyl-2-diphospho-5'-guanosine + 7,8-Didemethyl-8-hydroxy-5-deazariboflavin <=> GMP + Dehydro coenzyme F420-0 (R12648, EC 2.7.8.28). Catalysed by LPPG:FO 2-phospho-L-lactate transferase: cofD.
  Dehydro coenzyme F420-0 <=> Coenzyme F420-0. Coenzyme F420-0 + FMN <=> Dehydro coenzyme F420-0 + Reduced FMN (R12720, EC 1.3.8.17). Catalysed by dehydro coenzyme F420 reductase / coenzyme F420-0:L-glutamate ligase / coenzyme F420-1:gamma-L-glutamate ligase: UIS43_12515.
  Oxaloacetate <=> L-Aspartate. L-Aspartate + H2O + Oxygen <=> Oxaloacetate + Ammonia + Hydrogen peroxide (R00357, EC 1.4.3.16). Catalysed by L-aspartate oxidase: UIS43_20520.
  2-Oxoglutarate <=> Succinyl-CoA. 2-Oxoglutarate + CoA + NAD+ <=> Succinyl-CoA + CO2 + NADH + H+ (R08549, EC 1.2.1.105). Catalysed by dihydrolipoyl dehydrogenase: lpdA; multifunctional 2-oxoglutarate metabolism enzyme: UIS43_12070.
  D-Glutamate <=> D-Glutamine. D-Glutamine + H2O <=> D-Glutamate + Ammonia (R01579, EC 3.5.1.2). Catalysed by glutaminase: UIS43_15735; phosphoribosylformylglycinamidine synthase subunit PurQ / glutaminase: purQ.
  (3S)-Citramalyl-CoA <=> (S)-2-Methylmalate. Succinyl-CoA + (S)-2-Methylmalate <=> Succinate + (3S)-Citramalyl-CoA (R03154, EC 2.8.3.22). Catalysed by itaconate CoA-transferase: UIS43_27755.
  2-Methylpropanoyl-CoA <=> 2-Methylprop-2-enoyl-CoA. 2-Methylpropanoyl-CoA + Acceptor <=> 2-Methylprop-2-enoyl-CoA + Reduced acceptor (R02661, EC 1.3.8.1, 1.3.8.5, 1.3.8.7). Catalysed by butyryl-CoA dehydrogenase: UIS43_17215; acyl-CoA dehydrogenase: UIS43_08245, UIS43_27380; short-chain 2-methylacyl-CoA dehydrogenase: UIS43_09945.
  2-Methylprop-2-enoyl-CoA <=> (S)-3-Hydroxyisobutyryl-CoA. 2-Methylprop-2-enoyl-CoA + H2O <=> (S)-3-Hydroxyisobutyryl-CoA (R04224, EC 4.2.1.17). Catalysed by enoyl-CoA hydratase: UIS43_22830.
  (S)-Methylmalonate semialdehyde <=> Propanoyl-CoA. (S)-Methylmalonate semialdehyde + CoA + NAD+ <=> Propanoyl-CoA + CO2 + NADH + H+ (R00935, EC 1.2.1.27). Catalysed by malonate-semialdehyde dehydrogenase (acetylating) / methylmalonate-semialdehyde dehydrogenase: UIS43_12015.
  (S)-Methylmalonate semialdehyde <=> Methylmalonate. (S)-Methylmalonate semialdehyde + NAD+ + H2O <=> Methylmalonate + NADH + H+ (R03869, EC 1.2.1.3). Catalysed by aldehyde dehydrogenase (NAD+): UIS43_03330, UIS43_09855, UIS43_10720.
  (S)-Methylmalonate semialdehyde <=> L-3-Aminoisobutanoate. L-3-Aminoisobutanoate + 2-Oxoglutarate <=> (S)-Methylmalonate semialdehyde + L-Glutamate (R04188, EC 2.6.1.22). Catalysed by 4-aminobutyrate aminotransferase / (S)-3-amino-2-methylpropionate transaminase / 5-aminovalerate transaminase: gabT.
  2-Methylpropanoyl-CoA <=> [Dihydrolipoyllysine-residue (2-methylpropanoyl)transferase] S-(2-methylpropanoyl)dihydrolipoyllysine. 2-Methylpropanoyl-CoA + Enzyme N6-(dihydrolipoyl)lysine <=> CoA + [Dihydrolipoyllysine-residue (2-methylpropanoyl)transferase] S-(2-methylpropanoyl)dihydrolipoyllysine (R02662, EC 2.3.1.168). Catalysed by 2-oxoisovalerate dehydrogenase E2 component (dihydrolipoyl transacylase): UIS43_18100, UIS43_19200.
  D-Phenylalanine <=> Phenylpyruvate. D-Phenylalanine + H2O + Quinone <=> Phenylpyruvate + Ammonia + Hydroquinone (R01374, EC 1.4.5.1). Catalysed by D-amino-acid dehydrogenase: UIS43_25880.
  2-Phenylacetamide <=> Phenylacetic acid. 2-Phenylacetamide + H2O <=> Phenylacetic acid + Ammonia (R02540, EC 3.5.1.4). Catalysed by amidase: UIS43_10750.
  4-Hydroxyphenylglyoxylate <=> L-4-Hydroxyphenylglycine. 4-Hydroxyphenylglyoxylate + L-Tyrosine <=> L-4-Hydroxyphenylglycine + 3-(4-Hydroxyphenyl)pyruvate (R06626, EC 2.6.1.103). Catalysed by (S)-3,5-dihydroxyphenylglycine transaminase: UIS43_02410.
  Mandelonitrile <=> Prunasin. Prunasin + H2O <=> Mandelonitrile + D-Glucose (R02558, EC 3.2.1.21). Catalysed by beta-glucosidase: UIS43_19910, UIS43_26870; beta-glucosidase: UIS43_06285, UIS43_09740, UIS43_25785.
  Prunasin <=> Amygdalin. Prunasin + D-Glucose <=> Amygdalin + H2O (R02985, EC 3.2.1.21). Catalysed by beta-glucosidase: UIS43_19910, UIS43_26870; beta-glucosidase: UIS43_06285, UIS43_09740, UIS43_25785.
  Quercetin <=> Isoquercitrin. Isoquercitrin + H2O <=> Quercetin + beta-D-Glucose (R13065, EC 3.2.1.21). Catalysed by beta-glucosidase: UIS43_19910, UIS43_26870; beta-glucosidase: UIS43_06285, UIS43_09740, UIS43_25785.
  Itaconate <=> Itaconyl-CoA. ATP + Itaconate + CoA <=> ADP + Orthophosphate + Itaconyl-CoA (R02404, EC 6.2.1.5). Catalysed by succinyl-CoA synthetase alpha subunit: sucD; succinyl-CoA synthetase beta subunit: sucC.
  Itaconate <=> Itaconyl-CoA. Succinyl-CoA + Itaconate <=> Succinate + Itaconyl-CoA (R02407, EC 2.8.3.-). Catalysed by itaconate CoA-transferase: UIS43_27755.
  D-Fructose 6-phosphate <=> D-Fructose 1,6-bisphosphate. Diphosphate + D-Fructose 6-phosphate <=> Orthophosphate + D-Fructose 1,6-bisphosphate (R00764, EC 2.7.1.90). Catalysed by ATP-dependent phosphofructokinase / diphosphate-dependent phosphofructokinase: UIS43_09230.
  D-Ribulose 5-phosphate <=> D-Ribulose. ATP + D-Ribulose <=> ADP + D-Ribulose 5-phosphate (R01526, EC 2.7.1.16). Catalysed by L-ribulokinase: araB (UIS43_25470).
  GTP <=> Guanosine 3'-diphosphate 5'-triphosphate. ATP + GTP <=> AMP + Guanosine 3'-diphosphate 5'-triphosphate (R00429, EC 2.7.6.5). Catalysed by GTP diphosphokinase / guanosine-3',5'-bis(diphosphate) 3'-diphosphatase: UIS43_25960, UIS43_27050.
  Guanosine 3'-diphosphate 5'-triphosphate <=> Guanosine 3',5'-bis(diphosphate). Guanosine 3'-diphosphate 5'-triphosphate + H2O <=> Guanosine 3',5'-bis(diphosphate) + Orthophosphate (R03409, EC 3.6.1.11, 3.6.1.40). Catalysed by exopolyphosphatase / guanosine-5'-triphosphate,3'-diphosphate pyrophosphatase: UIS43_21905.
  Guanosine 3',5'-bis(diphosphate) <=> GDP. Guanosine 3',5'-bis(diphosphate) + H2O <=> GDP + Diphosphate (R00336, EC 3.1.7.2). Catalysed by GTP diphosphokinase / guanosine-3',5'-bis(diphosphate) 3'-diphosphatase: UIS43_25960, UIS43_27050.
  GDP <=> GTP. GTP + Pyruvate <=> GDP + Phosphoenolpyruvate (R00430, EC 2.7.1.40). Catalysed by pyruvate kinase: pyk.
  GTP <=> 3',5'-Cyclic GMP. GTP <=> 3',5'-Cyclic GMP + Diphosphate (R00434, EC 4.6.1.1). Catalysed by adenylate cyclase: UIS43_13370; adenylate cyclase, class 2: UIS43_01925, UIS43_06100.
  Guanosine <=> Guanine. Guanosine + H2O <=> Guanine + D-Ribose (R01677, EC 3.2.2.1). Catalysed by purine nucleosidase: UIS43_21785.
  Guanine <=> GMP. GMP + Diphosphate <=> Guanine + 5-Phospho-alpha-D-ribose 1-diphosphate (R01229, EC 2.4.2.8). Catalysed by hypoxanthine phosphoribosyltransferase: hpt (UIS43_20450).
  Xanthosine <=> Xanthine. Xanthosine + H2O <=> Xanthine + D-Ribose (R02143, EC 3.2.2.1). Catalysed by purine nucleosidase: UIS43_21785.
  Xanthine <=> Xanthosine 5'-phosphate. Xanthosine 5'-phosphate + Diphosphate <=> Xanthine + 5-Phospho-alpha-D-ribose 1-diphosphate (R02142, EC 2.4.2.8). Catalysed by hypoxanthine phosphoribosyltransferase: hpt.
  Xanthosine 5'-phosphate <=> Xanthosine. Xanthosine 5'-phosphate + H2O <=> Xanthosine + Orthophosphate (R02719, EC 3.1.3.5). Catalysed by 5'-nucleotidase: UIS43_07440; 5'-nucleotidase / UDP-sugar diphosphatase: UIS43_12890.
  Xanthosine <=> Xanthine. Xanthosine + Orthophosphate <=> Xanthine + alpha-D-Ribose 1-phosphate (R02297, EC 2.4.2.1). Catalysed by purine-nucleoside phosphorylase: UIS43_09845, UIS43_13440.
  dGTP <=> dGMP. dGTP + H2O <=> dGMP + Diphosphate (R01855, EC 3.6.1.-). Catalysed by XTP/dITP diphosphohydrolase: rdgB (UIS43_23500).
  dGTP <=> Deoxyguanosine. dGTP + H2O <=> Deoxyguanosine + Triphosphate (R01856, EC 3.1.5.1). Catalysed by dGTPase: UIS43_25460.
  Deoxyguanosine <=> dGMP. dGMP + H2O <=> Deoxyguanosine + Orthophosphate (R01968, EC 3.1.3.5). Catalysed by 5'-nucleotidase: UIS43_07440; 5'-nucleotidase / UDP-sugar diphosphatase: UIS43_12890.
  Deoxyguanosine <=> Guanine. Deoxyguanosine + Orthophosphate <=> Guanine + 2-Deoxy-D-ribose 1-phosphate (R01969, EC 2.4.2.1). Catalysed by purine-nucleoside phosphorylase: UIS43_09845, UIS43_13440.
  Tetrahydrofolate <=> 10-Formyltetrahydrofolate. 10-Formyltetrahydrofolate + H2O <=> Formate + Tetrahydrofolate (R00944, EC 3.5.1.10). Catalysed by formyltetrahydrofolate deformylase: purU (UIS43_23650).
  Folinic acid <=> 5,10-Methenyltetrahydrofolate. ATP + Folinic acid + H+ <=> ADP + Orthophosphate + 5,10-Methenyltetrahydrofolate (R02301, EC 6.3.3.2). Catalysed by 5-formyltetrahydrofolate cyclo-ligase: UIS43_14115.
  Tetrahydrofolate <=> 10-Formyltetrahydrofolate. L-Methionyl-tRNA + 10-Formyltetrahydrofolate <=> Tetrahydrofolate + N-Formylmethionyl-tRNA (R03940, EC 2.1.2.9). Catalysed by methionyl-tRNA formyltransferase: fmt (UIS43_26020), UIS43_27695.
  Tetrahydrofolate <=> 5,10-Methenyltetrahydrofolate. 5'-Phosphoribosylglycinamide + 5,10-Methenyltetrahydrofolate + H2O <=> 5'-Phosphoribosyl-N-formylglycinamide + Tetrahydrofolate (R04326, EC 2.1.2.2). Catalysed by phosphoribosylglycinamide formyltransferase 1: purN.
  Thiosulfate <=> Sulfite. Thiosulfate + Cyanide ion <=> Sulfite + Thiocyanate (R01931, EC 2.8.1.1). Catalysed by thiosulfate/3-mercaptopyruvate sulfurtransferase: UIS43_15400, UIS43_21510.
  Adenylyl sulfate <=> P1,P4-Bis(5'-adenosyl)tetraphosphate. Adenylyl sulfate + ATP <=> Sulfate + P1,P4-Bis(5'-adenosyl)tetraphosphate (R01618, EC 2.7.7.53). Catalysed by ATP adenylyltransferase: UIS43_25835.
  AMP <=> Adenosine. ATP + Adenosine <=> ADP + AMP (R00185, EC 2.7.1.20). Catalysed by adenosine kinase: UIS43_09410.
  Adenosine <=> Adenine. Adenosine + H2O <=> Adenine + D-Ribose (R01245, EC 3.2.2.1). Catalysed by purine nucleosidase: UIS43_21785.
  Adenosine <=> Adenine. Adenosine + Orthophosphate <=> Adenine + alpha-D-Ribose 1-phosphate (R01561, EC 2.4.2.1). Catalysed by purine-nucleoside phosphorylase: UIS43_09845, UIS43_13440; purine-nucleoside/S-methyl-5'-thioadenosine phosphorylase / adenosine deaminase: pgeF.
  AMP <=> Adenine. AMP + Diphosphate <=> Adenine + 5-Phospho-alpha-D-ribose 1-diphosphate (R00190, EC 2.4.2.7). Catalysed by adenine phosphoribosyltransferase: UIS43_25955.
  P1,P4-Bis(5'-adenosyl)tetraphosphate <=> ADP. ADP + ATP <=> Orthophosphate + P1,P4-Bis(5'-adenosyl)tetraphosphate (R00126, EC 2.7.7.53). Catalysed by ATP adenylyltransferase: UIS43_25835.
  ATP <=> 3',5'-Cyclic AMP. ATP <=> 3',5'-Cyclic AMP + Diphosphate (R00089, EC 4.6.1.1). Catalysed by adenylate cyclase: UIS43_13370; adenylate cyclase, class 2: UIS43_01925, UIS43_06100.
  3',5'-Cyclic AMP <=> AMP. 3',5'-Cyclic AMP + H2O <=> AMP (R00191, EC 3.1.4.53). Catalysed by 3',5'-cyclic-AMP phosphodiesterase: UIS43_04415.
  dATP <=> dADP. dATP + Pyruvate <=> dADP + Phosphoenolpyruvate (R01138, EC 2.7.1.40). Catalysed by pyruvate kinase: pyk.
  dADP <=> dAMP. ATP + dAMP <=> ADP + dADP (R01547, EC 2.7.4.3). Catalysed by adenylate kinase: UIS43_21340.
  dAMP <=> Deoxyadenosine. dAMP + H2O <=> Deoxyadenosine + Orthophosphate (R02088, EC 3.1.3.5). Catalysed by 5'-nucleotidase: UIS43_07440; 5'-nucleotidase / UDP-sugar diphosphatase: UIS43_12890.
  Deoxyadenosine <=> Deoxyinosine. Deoxyadenosine + H2O <=> Deoxyinosine + Ammonia (R02556, EC 3.5.4.4). Catalysed by adenosine deaminase: UIS43_13450, UIS43_21145.
  Deoxyadenosine <=> Adenine. Deoxyadenosine + Orthophosphate <=> Adenine + 2-Deoxy-D-ribose 1-phosphate (R02557, EC 2.4.2.1). Catalysed by purine-nucleoside phosphorylase: UIS43_09845, UIS43_13440.
  Methanesulfonic acid <=> Sulfite. Methanesulfonic acid + Reduced FMN + Oxygen <=> FMN + Sulfite + H2O + Formaldehyde (R10206, EC 1.14.14.34, 1.14.14.5). Catalysed by FMN reductase: UIS43_05885, UIS43_12235.
  L-Methionine <=> Methanethiol. L-Methionine + H2O <=> Methanethiol + Ammonia + 2-Oxobutanoate (R00654, EC 4.4.1.11). Catalysed by methionine-gamma-lyase: UIS43_22520.
  Cob(I)yrinate a,c diamide <=> Adenosyl cobyrinate a,c diamide. Cob(I)yrinate a,c diamide + ATP <=> Adenosyl cobyrinate a,c diamide + Triphosphate (R05220, EC 2.5.1.17). Catalysed by cob(I)alamin adenosyltransferase: UIS43_23280; cob(I)alamin adenosyltransferase: cobO.
  1-(5'-Phosphoribosyl)-5-amino-4-imidazolecarboxamide <=> 5-Amino-4-imidazolecarboxyamide. 1-(5'-Phosphoribosyl)-5-amino-4-imidazolecarboxamide + Diphosphate <=> 5-Amino-4-imidazolecarboxyamide + 5-Phospho-alpha-D-ribose 1-diphosphate (R04378, EC 2.4.2.7). Catalysed by adenine phosphoribosyltransferase: UIS43_25955.
  Inosine <=> Hypoxanthine. Inosine + H2O <=> Hypoxanthine + D-Ribose (R01770, EC 3.2.2.1). Catalysed by purine nucleosidase: UIS43_21785.
  Hypoxanthine <=> Adenine. Adenine + H2O <=> Hypoxanthine + Ammonia (R01244, EC 3.5.4.2). Catalysed by adenine deaminase: UIS43_03320; adenine deaminase: UIS43_03525.
  Hypoxanthine <=> Deoxyinosine. Deoxyinosine + Orthophosphate <=> Hypoxanthine + 2-Deoxy-D-ribose 1-phosphate (R02748, EC 2.4.2.1). Catalysed by purine-nucleoside phosphorylase: UIS43_09845, UIS43_13440.
  IMP <=> Hypoxanthine. IMP + Diphosphate <=> Hypoxanthine + 5-Phospho-alpha-D-ribose 1-diphosphate (R01132, EC 2.4.2.8). Catalysed by hypoxanthine phosphoribosyltransferase: hpt.
  IMP <=> GMP. IMP + Ammonia + NADP+ <=> GMP + NADPH + H+ (R01134, EC 1.7.1.7). Catalysed by GMP reductase: UIS43_22985.
  Dimethylallyl diphosphate <=> tRNA containing 6-isopentenyladenosine. Dimethylallyl diphosphate + tRNA adenine <=> Diphosphate + tRNA containing 6-isopentenyladenosine (R01122, EC 2.5.1.75). Catalysed by tRNA dimethylallyltransferase: miaA (UIS43_25105).
  3-Methyl-2-oxobutanoic acid <=> [Dihydrolipoyllysine-residue (2-methylpropanoyl)transferase] S-(2-methylpropanoyl)dihydrolipoyllysine. 3-Methyl-2-oxobutanoic acid + Enzyme N6-(lipoyl)lysine <=> [Dihydrolipoyllysine-residue (2-methylpropanoyl)transferase] S-(2-methylpropanoyl)dihydrolipoyllysine + CO2 (R01701, EC 1.2.4.4). Catalysed by 2-oxoisovalerate dehydrogenase E1 component subunit alpha: UIS43_09830, pdhA; 2-oxoisovalerate dehydrogenase E1 component subunit beta: UIS43_09825, UIS43_18095, UIS43_19195.
  2-Oxobutanoate <=> 2-(alpha-Hydroxypropyl)thiamine diphosphate. 2-Oxobutanoate + Thiamin diphosphate <=> 2-(alpha-Hydroxypropyl)thiamine diphosphate + CO2 (R10996, EC 1.2.4.4). Catalysed by 2-oxoisovalerate dehydrogenase E1 component subunit alpha: UIS43_09830, pdhA; 2-oxoisovalerate dehydrogenase E1 component subunit beta: UIS43_09825, UIS43_18095, UIS43_19195.
  2-(alpha-Hydroxypropyl)thiamine diphosphate <=> Enzyme N6-(S-propyldihydrolipoyl)lysine. 2-(alpha-Hydroxypropyl)thiamine diphosphate + Enzyme N6-(lipoyl)lysine <=> Enzyme N6-(S-propyldihydrolipoyl)lysine + Thiamin diphosphate (R10997, EC 1.2.4.4). Catalysed by 2-oxoisovalerate dehydrogenase E1 component subunit alpha: UIS43_09830, pdhA; 2-oxoisovalerate dehydrogenase E1 component subunit beta: UIS43_09825, UIS43_18095, UIS43_19195.
  (S)-3-Methyl-2-oxopentanoic acid <=> [Dihydrolipoyllysine-residue (2-methylpropanoyl)transferase] S-(2-methylbutanoyl)dihydrolipoyllysine. (S)-3-Methyl-2-oxopentanoic acid + Enzyme N6-(lipoyl)lysine <=> [Dihydrolipoyllysine-residue (2-methylpropanoyl)transferase] S-(2-methylbutanoyl)dihydrolipoyllysine + CO2 (R04225, EC 1.2.4.4). Catalysed by 2-oxoisovalerate dehydrogenase E1 component subunit alpha: UIS43_09830, pdhA; 2-oxoisovalerate dehydrogenase E1 component subunit beta: UIS43_09825, UIS43_18095, UIS43_19195.
  (S)-2-Methylbutanoyl-CoA <=> [Dihydrolipoyllysine-residue (2-methylpropanoyl)transferase] S-(2-methylbutanoyl)dihydrolipoyllysine. (S)-2-Methylbutanoyl-CoA + Enzyme N6-(dihydrolipoyl)lysine <=> CoA + [Dihydrolipoyllysine-residue (2-methylpropanoyl)transferase] S-(2-methylbutanoyl)dihydrolipoyllysine (R03174, EC 2.3.1.168). Catalysed by 2-oxoisovalerate dehydrogenase E2 component (dihydrolipoyl transacylase): UIS43_18100, UIS43_19200.
  alpha-D-Glucose <=> D-Fructose (R00878, EC 5.3.1.5). Catalysed by xylose isomerase: xylA (UIS43_19875).
  D-Fructose <=> D-Fructose 6-phosphate. ATP + D-Fructose <=> ADP + D-Fructose 6-phosphate (R00760, EC 2.7.1.4). Catalysed by fructokinase: UIS43_16565.
  D-Fructose 1-phosphate <=> Glycerone phosphate. D-Fructose 1-phosphate <=> Glycerone phosphate + D-Glyceraldehyde (R02568, EC 4.1.2.13). Catalysed by fructose-bisphosphate aldolase, class II: UIS43_05430, fbaA.
  D-Fructose 1-phosphate <=> D-Fructose 1,6-bisphosphate. ATP + D-Fructose 1-phosphate <=> ADP + D-Fructose 1,6-bisphosphate (R13203, EC 2.7.1.56). Catalysed by 1-phosphofructokinase: pfkB (UIS43_14795).
  alpha-D-Glucose <=> beta-D-Glucose (R01602, EC 5.1.3.3). Catalysed by aldose 1-epimerase: UIS43_26080.
  beta-D-Glucose <=> beta-D-Glucose 6-phosphate. ATP + beta-D-Glucose <=> ADP + beta-D-Glucose 6-phosphate (R01600, EC 2.7.1.2). Catalysed by glucokinase: UIS43_05440, UIS43_09270, UIS43_21420.
  beta-D-Glucose <=> beta-D-Glucose 6-phosphate. Polyphosphate + beta-D-Glucose <=> Polyphosphate + beta-D-Glucose 6-phosphate (R02187, EC 2.7.1.63). Catalysed by polyphosphate glucokinase: UIS43_01120.
